One subsystem of Path2Models BMID000000141961, a genome-scale metabolic model of Methanobacterium sp. (strain AL-21): 7 reactions and 13 genes.
The model assigns no subsystems; reactions are grouped by the KEGG pathway of their KEGG reaction, so a group may be only a fragment of its pathway. Arrows are two-way because the pipeline did not curate directions.

- alpha-D-glucose 6-phosphate(2-) <=> alpha-D-glucose 1-phosphate(2-) in the intracellular. alpha-D-Glucose 1-phosphate 1,6-phosphomutase (EC 5.4.2.10, 5.4.2.2, 5.4.2.5, 5.4.2.6, 5.4.2.8), encoded by Metbo_2461. KEGG R00959.
- H(+) + diphosphate(3-) + UDP-D-glucose(2-) <=> H(+) + UTP (3-) + alpha-D-glucose 1-phosphate(2-) in the intracellular. UTP:alpha-D-glucose-1-phosphate uridylyltransferase (EC 2.7.7.9), encoded by Metbo_2084 or MetaCyc_GI5U_2124_MONOMER. KEGG R00289.
- H2O + alpha,alpha-trehalose 6-phosphate(2-) <=> alpha,alpha-trehalose + phosphate in the intracellular. Trehalose-6-phosphate phosphohydrolase (EC 3.1.3.12), encoded by Metbo_1747 or MetaCyc_GI5U_1782_MONOMER. KEGG R02778, R06228.
- H2O + UDP-D-glucose(2-) + 2 NAD(+) <=> 3 H(+) + 2 NADH(2-) + UDP-alpha-D-glucuronate(3-) in the intracellular. UDP-glucose:NAD+ 6-oxidoreductase (EC 1.1.1.22), encoded by Metbo_0903 or MetaCyc_GI5U_893_MONOMER or MetaCyc_GI5U_930_MONOMER or MetaCyc_GI5U_939_MONOMER. KEGG R00286.
- H(+) + UDP-alpha-D-glucuronate(3-) <=> CO(2) + UDP-alpha-D-xylose in the intracellular. UDP-D-glucuronate carboxy-lyase (UDP-D-xylose-forming) (EC 4.1.1.35), encoded by MetaCyc_GI5U_749_MONOMER or MetaCyc_GI5U_1633_MONOMER. KEGG R01384.
- H2O + Cellulose <=> cellobiose + Cellulose in the intracellular. 1,4-(1,3;1,4)-beta-D-Glucan 4-glucanohydrolase (EC 3.2.1.4, 3.2.1.91), encoded by Metbo_1148. KEGG R02886.
- UDP + Cellulose <=> UDP-D-glucose(2-) + Cellulose in the intracellular. UDP-glucose:glycogen 4-alpha-D-glucosyltransferase (EC 2.4.1.12), encoded by Metbo_1664. KEGG R02889, R06023.

Subsystem: Starch and sucrose metabolism